Automatically generated from KEGG database (eljungqvist/eciGEL): Selenocompound metabolism
Organism: an organism or community that the file does not name
9 reactions and 8 genes.

1. hydrogen selenide:NADP+ oxidoreductase (R03596), EC 1.8.1.9
   3 H2O + 3 NADP+ + Hydrogen selenide ⇌ 3 NADPH + 5 H+ + Selenite  (cytosol)
   Genes: IB49_07485
   KEGG R03596
   Note: Included by getKEGGModelForOrganism (using HMMs)

2. ATP:selenate adenylyltransferase (R04929), EC 2.7.7.4
   ATP + 2 H+ + Selenate ⇌ Diphosphate + Adenylylselenate  (cytosol)
   Genes: IB49_12595 or IB49_12600
   KEGG R04929
   Note: Included by getKEGGModelForOrganism (using HMMs)

3. O-phosphorylhomoserine:selenocysteine Se-(3-amino-3-carboxypropyl)transferase; (R04944), EC 2.5.1.48
   L-Selenocysteine + O-Phosphorylhomoserine ⇌ Orthophosphate + L-Selenocystathionine  (cytosol)
   Genes: IB49_04570 or IB49_14655
   KEGG R04944
   Note: Included by getKEGGModelForOrganism (using HMMs)

4. Selenocystathionine L-homocysteine-lyase (deaminating) (R04941), EC 4.4.1.13
   H2O + L-Selenocystathionine → Ammonia + Pyruvate + H+ + Selenohomocysteine  (cytosol)
   Genes: IB49_06650 or IB49_14660
   KEGG R04941
   Note: Included by getKEGGModelForOrganism (using HMMs)

5. Se-methyl-L-selenocysteine methaneselenol-lyase (deaminating; pyruvate-forming) (R09366), EC 4.4.1.1, 4.4.1.13
   H2O + Se-Methyl-L-selenocysteine ⇌ Ammonia + Pyruvate + Methaneselenol  (cytosol)
   Genes: IB49_04570
   KEGG R09366
   Note: Included by getKEGGModelForOrganism (using HMMs)

6. Selenomethionine methanethiol-lyase (deaminating) (R04770), EC 4.4.1.1, 4.4.1.11
   H2O + L-Selenomethionine ⇌ Ammonia + 2-Oxobutanoate + Methaneselenol  (cytosol)
   Genes: IB49_04570
   KEGG R04770
   Note: Included by getKEGGModelForOrganism (using HMMs)

7. methaneselenol:NADP+ oxidoreductase (R09372), EC 1.8.1.9
   2 NADPH + 2 H+ + Methylselenic acid ⇌ 2 H2O + 2 NADP+ + Methaneselenol  (cytosol)
   Genes: IB49_07485
   KEGG R09372
   Note: Included by getKEGGModelForOrganism (using HMMs)

8. 5-methyltetrahydropteroyltri-L-glutamate:L-selenohomocysteine Se-methyltransferase (R09365), EC 2.1.1.13, 2.1.1.14
   5-Methyltetrahydropteroyltri-L-glutamate + Selenohomocysteine ⇌ Tetrahydropteroyltri-L-glutamate + L-Selenomethionine  (cytosol)
   Genes: IB49_13855
   Rhea 45019; KEGG R09365
   Note: Included by getKEGGModelForOrganism (using HMMs)

9. O4-succinyl-L-homoserine:L-selenocysteine Se-(3-amino-3-carboxypropyl)transferase; (R04946), EC 2.5.1.48
   O-Succinyl-L-homoserine + L-Selenocysteine ⇌ Succinate + H+ + L-Selenocystathionine  (cytosol)
   Genes: IB49_04570 or IB49_14655
   KEGG R04946
   Note: Included by getKEGGModelForOrganism (using HMMs)